One subsystem of AGORA2 Staphylococcus aureus subsp aureus VRS11b, a genome-scale metabolic model of Staphylococcus aureus subsp aureus VRS11b, version 2.01: 5 reactions and 7 genes.

- Acetoacetate + ATP + Coenzyme A => Acetoacetyl-CoA + AMP + Diphosphate in the cytosol. Acetoacetyl Coenzyme A:Acetate Coa-Transferase (EC 6.2.1.16), encoded by unknown gene and (MQW_RS06450 or MQW_RS06715 or MQW_RS08325). Rhea 16120; KEGG R01357; MetaNetX MNXR95136.
- 2-Oxobutanoate + Coenzyme A => Formate + Propanoyl-CoA in the cytosol. 2-Oxobutanoate formate lyase (EC 2.3.1.54), encoded by MQW_RS06675. MetaNetX MNXR3938.
- hydrogenphosphate + Propanoyl-CoA => Coenzyme A + Propanoyl phosphate in the cytosol. Phosphate acetyltransferase (EC 2.3.1.8), encoded by MQW_RS08390. MetaNetX MNXR4501.
- ADP + Propanoyl phosphate <=> ATP + Propionate in the cytosol. Propionate kinase (EC 2.7.2.1), encoded by MQW_RS13620. MetaNetX MNXR4375.
- ATP + Coenzyme A + Propionate => ADP + hydrogenphosphate + Propanoyl-CoA in the cytosol. Acetate Coenzyme A Ligase (ADP-Forming) (EC 6.2.1.13), encoded by MQW_RS13730 and unknown gene. MetaNetX MNXR95221.

Genes: MQW_RS06450, MQW_RS06715, MQW_RS08325, MQW_RS13730, MQW_RS06675, MQW_RS13620, MQW_RS08390

Subsystem: Propanoate metabolism